Clostridium bolteae ATCC BAA-613 (cgj-tang/MAMBO_MCMC_run): Transport, extracellular
Organism: Enterocloster bolteae
83 reactions and 186 genes.
The model file names no subsystems; reactions are grouped by the subsystem or pathway that their identifiers have in BiGG, VMH, KEGG or MetaCyc, so a group may be only a fragment of its pathway.

reaction | equation | compartment | EC | gene rule | PMID
ACALDt: acetaldehyde reversible transport | acetaldehyde [extracellular] ⇌ acetaldehyde [cytosol] | several | - | - | -
ACtr: acetate transporter | acetate [extracellular] ⇌ acetate [cytosol] | several | - | - | -
ADNCNT3tc: adenosine transport CNT3 | Adenosine [extracellular] + H+ [extracellular] ⇌ Adenosine [cytosol] + H+ [cytosol] | several | - | 0000000.0.peg.3010 | -
ALAASPabc: L-alanyl-L-aspartate transport via ABC system | L-alanyl-L-aspartate [extracellular] + ATP [cytosol] + H2O [cytosol] → ADP [cytosol] + L-alanyl-L-aspartate [cytosol] + H+ [cytosol] + phosphate [cytosol] | several | - | (0000000.0.peg.1152 and 0000000.0.peg.1153 and 0000000.0.peg.1154) or (0000000.0.peg.1166 and 0000000.0.peg.1167 and 0000000.0.peg.1168) or (0000000.0.peg.1200 and 0000000.0.peg.1201 and 0000000.0.peg.786 and 0000000.0.peg.787 and 0000000.0.peg.788) or (0000000.0.peg.21 and 0000000.0.peg.5347 and 0000000.0.peg.5367 and 0000000.0.peg.5368 and 0000000.0.peg.5369 and 0000000.0.peg.5370 and 0000000.0.peg.596 and 0000000.0.peg.597 and 0000000.0.peg.600 and 0000000.0.peg.874 and 0000000.0.peg.875) or (0000000.0.peg.4156 and 0000000.0.peg.4157 and 0000000.0.peg.4158 and 0000000.0.peg.5076) or (0000000.0.peg.4178 and 0000000.0.peg.4179 and 0000000.0.peg.4180) or (0000000.0.peg.5601 and 0000000.0.peg.5602) or (0000000.0.peg.5774 and 0000000.0.peg.5777 and 0000000.0.peg.5778 and 0000000.0.peg.59 and 0000000.0.peg.63 and 0000000.0.peg.64 and 0000000.0.peg.888 and 0000000.0.peg.889 and 0000000.0.peg.893) or 0000000.0.peg.598 or (0000000.0.peg.855 and 0000000.0.peg.856 and 0000000.0.peg.857) | -
ALAGLNabc: L-alanyl-L-glutamine transport via ABC system | L-alanyl-L-glutamine [extracellular] + ATP [cytosol] + H2O [cytosol] → ADP [cytosol] + L-alanyl-L-glutamine [cytosol] + H+ [cytosol] + phosphate [cytosol] | several | - | (0000000.0.peg.1152 and 0000000.0.peg.1153 and 0000000.0.peg.1154) or (0000000.0.peg.1166 and 0000000.0.peg.1167 and 0000000.0.peg.1168) or (0000000.0.peg.1200 and 0000000.0.peg.1201 and 0000000.0.peg.786 and 0000000.0.peg.787 and 0000000.0.peg.788) or (0000000.0.peg.21 and 0000000.0.peg.5347 and 0000000.0.peg.5367 and 0000000.0.peg.5368 and 0000000.0.peg.5369 and 0000000.0.peg.5370 and 0000000.0.peg.596 and 0000000.0.peg.597 and 0000000.0.peg.600 and 0000000.0.peg.874 and 0000000.0.peg.875) or (0000000.0.peg.4156 and 0000000.0.peg.4157 and 0000000.0.peg.4158 and 0000000.0.peg.5076) or (0000000.0.peg.4178 and 0000000.0.peg.4179 and 0000000.0.peg.4180) or (0000000.0.peg.5601 and 0000000.0.peg.5602) or (0000000.0.peg.5774 and 0000000.0.peg.5777 and 0000000.0.peg.5778 and 0000000.0.peg.59 and 0000000.0.peg.63 and 0000000.0.peg.64 and 0000000.0.peg.888 and 0000000.0.peg.889 and 0000000.0.peg.893) or 0000000.0.peg.598 or (0000000.0.peg.855 and 0000000.0.peg.856 and 0000000.0.peg.857) | -
ALAGLUabc: L-alanyl-L-glutamate transport via ABC system | L-alanyl-L-glutamate [extracellular] + ATP [cytosol] + H2O [cytosol] → ADP [cytosol] + L-alanyl-L-glutamate [cytosol] + H+ [cytosol] + phosphate [cytosol] | several | - | (0000000.0.peg.1152 and 0000000.0.peg.1153 and 0000000.0.peg.1154) or (0000000.0.peg.1166 and 0000000.0.peg.1167 and 0000000.0.peg.1168) or (0000000.0.peg.1200 and 0000000.0.peg.1201 and 0000000.0.peg.786 and 0000000.0.peg.787 and 0000000.0.peg.788) or (0000000.0.peg.21 and 0000000.0.peg.5347 and 0000000.0.peg.5367 and 0000000.0.peg.5368 and 0000000.0.peg.5369 and 0000000.0.peg.5370 and 0000000.0.peg.596 and 0000000.0.peg.597 and 0000000.0.peg.600 and 0000000.0.peg.874 and 0000000.0.peg.875) or (0000000.0.peg.4156 and 0000000.0.peg.4157 and 0000000.0.peg.4158 and 0000000.0.peg.5076) or (0000000.0.peg.4178 and 0000000.0.peg.4179 and 0000000.0.peg.4180) or (0000000.0.peg.5601 and 0000000.0.peg.5602) or (0000000.0.peg.5774 and 0000000.0.peg.5777 and 0000000.0.peg.5778 and 0000000.0.peg.59 and 0000000.0.peg.63 and 0000000.0.peg.64 and 0000000.0.peg.888 and 0000000.0.peg.889 and 0000000.0.peg.893) or 0000000.0.peg.598 or (0000000.0.peg.855 and 0000000.0.peg.856 and 0000000.0.peg.857) | -
ALAGLYabc: L-alanylglycine transport via ABC system | L-alanylglycine [extracellular] + ATP [cytosol] + H2O [cytosol] → ADP [cytosol] + L-alanylglycine [cytosol] + H+ [cytosol] + phosphate [cytosol] | several | - | (0000000.0.peg.1152 and 0000000.0.peg.1153 and 0000000.0.peg.1154) or (0000000.0.peg.1166 and 0000000.0.peg.1167 and 0000000.0.peg.1168) or (0000000.0.peg.1200 and 0000000.0.peg.1201 and 0000000.0.peg.786 and 0000000.0.peg.787 and 0000000.0.peg.788) or (0000000.0.peg.21 and 0000000.0.peg.5347 and 0000000.0.peg.5367 and 0000000.0.peg.5368 and 0000000.0.peg.5369 and 0000000.0.peg.5370 and 0000000.0.peg.596 and 0000000.0.peg.597 and 0000000.0.peg.600 and 0000000.0.peg.874 and 0000000.0.peg.875) or (0000000.0.peg.4156 and 0000000.0.peg.4157 and 0000000.0.peg.4158 and 0000000.0.peg.5076) or (0000000.0.peg.4178 and 0000000.0.peg.4179 and 0000000.0.peg.4180) or (0000000.0.peg.5601 and 0000000.0.peg.5602) or (0000000.0.peg.5774 and 0000000.0.peg.5777 and 0000000.0.peg.5778 and 0000000.0.peg.59 and 0000000.0.peg.63 and 0000000.0.peg.64 and 0000000.0.peg.888 and 0000000.0.peg.889 and 0000000.0.peg.893) or 0000000.0.peg.598 or (0000000.0.peg.855 and 0000000.0.peg.856 and 0000000.0.peg.857) | -
ALAHISabc: L-alanyl-L-histidine transport via ABC system | L-alanyl-L-histidine [extracellular] + ATP [cytosol] + H2O [cytosol] → ADP [cytosol] + L-alanyl-L-histidine [cytosol] + H+ [cytosol] + phosphate [cytosol] | several | - | (0000000.0.peg.1152 and 0000000.0.peg.1153 and 0000000.0.peg.1154) or (0000000.0.peg.1166 and 0000000.0.peg.1167 and 0000000.0.peg.1168) or (0000000.0.peg.1200 and 0000000.0.peg.1201 and 0000000.0.peg.786 and 0000000.0.peg.787 and 0000000.0.peg.788) or (0000000.0.peg.21 and 0000000.0.peg.5347 and 0000000.0.peg.5367 and 0000000.0.peg.5368 and 0000000.0.peg.5369 and 0000000.0.peg.5370 and 0000000.0.peg.596 and 0000000.0.peg.597 and 0000000.0.peg.600 and 0000000.0.peg.874 and 0000000.0.peg.875) or (0000000.0.peg.4156 and 0000000.0.peg.4157 and 0000000.0.peg.4158 and 0000000.0.peg.5076) or (0000000.0.peg.4178 and 0000000.0.peg.4179 and 0000000.0.peg.4180) or (0000000.0.peg.5601 and 0000000.0.peg.5602) or (0000000.0.peg.5774 and 0000000.0.peg.5777 and 0000000.0.peg.5778 and 0000000.0.peg.59 and 0000000.0.peg.63 and 0000000.0.peg.64 and 0000000.0.peg.888 and 0000000.0.peg.889 and 0000000.0.peg.893) or 0000000.0.peg.598 or (0000000.0.peg.855 and 0000000.0.peg.856 and 0000000.0.peg.857) | -
ALALEUabc: L-alanyl-L-leucine transport via ABC system | L-alanyl-L-leucine [extracellular] + ATP [cytosol] + H2O [cytosol] → ADP [cytosol] + L-alanyl-L-leucine [cytosol] + H+ [cytosol] + phosphate [cytosol] | several | - | (0000000.0.peg.1152 and 0000000.0.peg.1153 and 0000000.0.peg.1154) or (0000000.0.peg.1166 and 0000000.0.peg.1167 and 0000000.0.peg.1168) or (0000000.0.peg.1200 and 0000000.0.peg.1201 and 0000000.0.peg.786 and 0000000.0.peg.787 and 0000000.0.peg.788) or (0000000.0.peg.21 and 0000000.0.peg.5347 and 0000000.0.peg.5367 and 0000000.0.peg.5368 and 0000000.0.peg.5369 and 0000000.0.peg.5370 and 0000000.0.peg.596 and 0000000.0.peg.597 and 0000000.0.peg.600 and 0000000.0.peg.874 and 0000000.0.peg.875) or (0000000.0.peg.4156 and 0000000.0.peg.4157 and 0000000.0.peg.4158 and 0000000.0.peg.5076) or (0000000.0.peg.4178 and 0000000.0.peg.4179 and 0000000.0.peg.4180) or (0000000.0.peg.5601 and 0000000.0.peg.5602) or (0000000.0.peg.5774 and 0000000.0.peg.5777 and 0000000.0.peg.5778 and 0000000.0.peg.59 and 0000000.0.peg.63 and 0000000.0.peg.64 and 0000000.0.peg.888 and 0000000.0.peg.889 and 0000000.0.peg.893) or 0000000.0.peg.598 or (0000000.0.peg.855 and 0000000.0.peg.856 and 0000000.0.peg.857) | -
ALATHRabc: L-alanyl-L-threonine transport via ABC system | L-alanyl-L-threonine [extracellular] + ATP [cytosol] + H2O [cytosol] → ADP [cytosol] + L-alanyl-L-threonine [cytosol] + H+ [cytosol] + phosphate [cytosol] | several | - | (0000000.0.peg.1152 and 0000000.0.peg.1153 and 0000000.0.peg.1154) or (0000000.0.peg.1166 and 0000000.0.peg.1167 and 0000000.0.peg.1168) or (0000000.0.peg.1200 and 0000000.0.peg.1201 and 0000000.0.peg.786 and 0000000.0.peg.787 and 0000000.0.peg.788) or (0000000.0.peg.21 and 0000000.0.peg.5347 and 0000000.0.peg.5367 and 0000000.0.peg.5368 and 0000000.0.peg.5369 and 0000000.0.peg.5370 and 0000000.0.peg.596 and 0000000.0.peg.597 and 0000000.0.peg.600 and 0000000.0.peg.874 and 0000000.0.peg.875) or (0000000.0.peg.4156 and 0000000.0.peg.4157 and 0000000.0.peg.4158 and 0000000.0.peg.5076) or (0000000.0.peg.4178 and 0000000.0.peg.4179 and 0000000.0.peg.4180) or (0000000.0.peg.5601 and 0000000.0.peg.5602) or (0000000.0.peg.5774 and 0000000.0.peg.5777 and 0000000.0.peg.5778 and 0000000.0.peg.59 and 0000000.0.peg.63 and 0000000.0.peg.64 and 0000000.0.peg.888 and 0000000.0.peg.889 and 0000000.0.peg.893) or 0000000.0.peg.598 or (0000000.0.peg.855 and 0000000.0.peg.856 and 0000000.0.peg.857) | -
ALAt2r: L-alanine reversible transport via proton symport | L-alanine [extracellular] + H+ [extracellular] ⇌ L-alanine [cytosol] + H+ [cytosol] | several | - | - | -
ARGt2: L arginine transport in via proton symport | L-argininium(1+) [extracellular] + H+ [extracellular] → L-argininium(1+) [cytosol] + H+ [cytosol] | several | - | - | -
r1667: Y+LAT2 Utilized transport | L-argininium(1+) [extracellular] + Ornithine [cytosol] ⇌ L-argininium(1+) [cytosol] + Ornithine [extracellular] | several | - | (0000000.0.peg.1006 and 0000000.0.peg.1650) or 0000000.0.peg.3522 | -
BHBtp: Transport of (R)-3-hydroxybutanoate [extraorganism-cytosol](passive) | (R)-3-hydroxybutyrate [extracellular] ⇌ (R)-3-hydroxybutyrate [cytosol] | several | - | 0000000.0.peg.295 or 0000000.0.peg.4288 or 0000000.0.peg.6073 | -
BTNabc: Biotin transport via ABC system | ATP [cytosol] + Biotin [extracellular] + H2O [cytosol] → ADP [cytosol] + Biotin [cytosol] + H+ [cytosol] + phosphate [cytosol] | several | - | 0000000.0.peg.1834 or 0000000.0.peg.984 | -
BUTSO3abc: butanesulfonate transport via ABC system | ATP [cytosol] + butanesulfonate [extracellular] + H2O [cytosol] → ADP [cytosol] + butanesulfonate [cytosol] + H+ [cytosol] + phosphate [cytosol] | several | - | 0000000.0.peg.3644 | -
BUTt2: Butyrate transport via proton symport | butyrate [extracellular] + H+ [extracellular] → butyrate [cytosol] + H+ [cytosol] | several | - | - | -
CBL1abc: Cob(1)alamin transport via ABC system | ATP [cytosol] + Cob(I)alamin [extracellular] + H2O [cytosol] → ADP [cytosol] + Cob(I)alamin [cytosol] + H+ [cytosol] + phosphate [cytosol] | several | 3.6.3.33 | 0000000.0.peg.255 and 0000000.0.peg.4297 and 0000000.0.peg.4298 and 0000000.0.peg.4299 | -
CGLYabc: L-cysteinylglycine transport via ABC system | ATP [cytosol] + L-cysteinylglycine [extracellular] + H2O [cytosol] → ADP [cytosol] + L-cysteinylglycine [cytosol] + H+ [cytosol] + phosphate [cytosol] | several | - | (0000000.0.peg.1152 and 0000000.0.peg.1153 and 0000000.0.peg.1154) or (0000000.0.peg.1166 and 0000000.0.peg.1167 and 0000000.0.peg.1168) or (0000000.0.peg.1200 and 0000000.0.peg.1201 and 0000000.0.peg.786 and 0000000.0.peg.787 and 0000000.0.peg.788) or (0000000.0.peg.21 and 0000000.0.peg.5347 and 0000000.0.peg.5367 and 0000000.0.peg.5368 and 0000000.0.peg.5369 and 0000000.0.peg.5370 and 0000000.0.peg.596 and 0000000.0.peg.597 and 0000000.0.peg.600 and 0000000.0.peg.874 and 0000000.0.peg.875) or (0000000.0.peg.4156 and 0000000.0.peg.4157 and 0000000.0.peg.4158 and 0000000.0.peg.5076) or (0000000.0.peg.4178 and 0000000.0.peg.4179 and 0000000.0.peg.4180) or (0000000.0.peg.5601 and 0000000.0.peg.5602) or (0000000.0.peg.5774 and 0000000.0.peg.5777 and 0000000.0.peg.5778 and 0000000.0.peg.59 and 0000000.0.peg.63 and 0000000.0.peg.64 and 0000000.0.peg.888 and 0000000.0.peg.889 and 0000000.0.peg.893) or 0000000.0.peg.598 or (0000000.0.peg.855 and 0000000.0.peg.856 and 0000000.0.peg.857) | -
CHLt2r: choline transport via proton symport, reversible | Choline [extracellular] + H+ [extracellular] ⇌ Choline [cytosol] + H+ [cytosol] | several | - | - | -
CO2t: CO2 transporter via diffusion | CO2 [extracellular] ⇌ CO2 [cytosol] | several | - | - | -
CYSt2r: L-cysteine reversible transport via proton symport | L-cysteine [extracellular] + H+ [extracellular] ⇌ L-cysteine [cytosol] + H+ [cytosol] | several | - | - | -
CYTDt2r: cytidine transport in via proton symport, reversible | Cytidine [extracellular] + H+ [extracellular] ⇌ Cytidine [cytosol] + H+ [cytosol] | several | - | 0000000.0.peg.3010 | -
DADNt2r: deoxyadenosine transport in via proton symport reversible | 2-deoxyadenosine [extracellular] + H+ [extracellular] ⇌ 2-deoxyadenosine [cytosol] + H+ [cytosol] | several | - | 0000000.0.peg.3010 | -
DAPabc: M-diaminopimelic acid ABC transport | meso-2,6-Diaminoheptanedioate [extracellular] + ATP [cytosol] + H2O [cytosol] → meso-2,6-Diaminoheptanedioate [cytosol] + ADP [cytosol] + H+ [cytosol] + phosphate [cytosol] | several | - | - | -
DCYTt2r: deoxycytidine transport in via proton symport reversible | Deoxycytidine [extracellular] + H+ [extracellular] ⇌ Deoxycytidine [cytosol] + H+ [cytosol] | several | - | 0000000.0.peg.3010 | -
DEXTRINabc: Dextrin uptake via ABC transporter | ATP [cytosol] + Dextrin [extracellular] + H2O [cytosol] → ADP [cytosol] + Dextrin [cytosol] + H+ [cytosol] + phosphate [cytosol] | several | - | - | -
DGSNt2: deoxyguanosine transport in via proton symport | Deoxyguanosine [extracellular] + H+ [extracellular] → Deoxyguanosine [cytosol] + H+ [cytosol] | several | - | 0000000.0.peg.3010 | -
DINSt2: deoxyinosine transport in via proton symport | Deoxyinosine [extracellular] + H+ [extracellular] → Deoxyinosine [cytosol] + H+ [cytosol] | several | - | 0000000.0.peg.3010 | -
DRIBabc: Deoxyribose transport via ABC system | ATP [cytosol] + 2-deoxy-D-ribose [extracellular] + H2O [cytosol] → ADP [cytosol] + 2-deoxy-D-ribose [cytosol] + H+ [cytosol] + phosphate [cytosol] | several | - | (0000000.0.peg.1069 and 0000000.0.peg.1070 and 0000000.0.peg.1071 and 0000000.0.peg.2541 and 0000000.0.peg.2542) or 0000000.0.peg.1384 or (0000000.0.peg.1468 and 0000000.0.peg.1469 and 0000000.0.peg.162 and 0000000.0.peg.163 and 0000000.0.peg.164 and 0000000.0.peg.1673 and 0000000.0.peg.1674 and 0000000.0.peg.2312 and 0000000.0.peg.2314 and 0000000.0.peg.2315 and 0000000.0.peg.2425 and 0000000.0.peg.4546 and 0000000.0.peg.4547 and 0000000.0.peg.4548) or (0000000.0.peg.1939 and 0000000.0.peg.5570) or (0000000.0.peg.2170 and 0000000.0.peg.2171 and 0000000.0.peg.2903 and 0000000.0.peg.2904 and 0000000.0.peg.2905 and 0000000.0.peg.2906) or 0000000.0.peg.2183 or (0000000.0.peg.2186 and 0000000.0.peg.2187 and 0000000.0.peg.2189) or 0000000.0.peg.2240 or 0000000.0.peg.2426 or (0000000.0.peg.2511 and 0000000.0.peg.2512) or (0000000.0.peg.3142 and 0000000.0.peg.3143 and 0000000.0.peg.3144 and 0000000.0.peg.702 and 0000000.0.peg.703 and 0000000.0.peg.704 and 0000000.0.peg.705) or (0000000.0.peg.337 and 0000000.0.peg.338) or 0000000.0.peg.4487 or 0000000.0.peg.4514 or (0000000.0.peg.4524 and 0000000.0.peg.5426) or (0000000.0.peg.4908 and 0000000.0.peg.5402 and 0000000.0.peg.5403 and 0000000.0.peg.5404 and 0000000.0.peg.5405) or (0000000.0.peg.5147 and 0000000.0.peg.5149) or 0000000.0.peg.5848 or (0000000.0.peg.5849 and 0000000.0.peg.964 and 0000000.0.peg.966) or 0000000.0.peg.979 | -
DURIt2: deoxyuridine transport in via proton symport | Deoxyuridine [extracellular] + H+ [extracellular] → Deoxyuridine [cytosol] + H+ [cytosol] | several | - | 0000000.0.peg.3010 | -
D_LACt2: D-lactate transport via proton symport | H+ [extracellular] + (R)-lactate [extracellular] ⇌ H+ [cytosol] + (R)-lactate [cytosol] | several | - | - | -
ETHSO3abc: ethanesulfonate transport via ABC system | ATP [cytosol] + ethanesulfonate [extracellular] + H2O [cytosol] → ADP [cytosol] + ethanesulfonate [cytosol] + H+ [cytosol] + phosphate [cytosol] | several | - | 0000000.0.peg.3644 | -
ETOHt: ethanol reversible transport | ethanol [extracellular] ⇌ ethanol [cytosol] | several | 2.8.2.4 | - | -
FORt2r: formate transport in via proton symport | Formate [extracellular] + H+ [extracellular] ⇌ Formate [cytosol] + H+ [cytosol] | several | - | 0000000.0.peg.5743 | -
GLYASNabc: Glycyl-L-asparagine transport via ABC system | ATP [cytosol] + Glycyl-L-asparagine [extracellular] + H2O [cytosol] → ADP [cytosol] + Glycyl-L-asparagine [cytosol] + H+ [cytosol] + phosphate [cytosol] | several | - | (0000000.0.peg.1152 and 0000000.0.peg.1153 and 0000000.0.peg.1154) or (0000000.0.peg.1166 and 0000000.0.peg.1167 and 0000000.0.peg.1168) or (0000000.0.peg.1200 and 0000000.0.peg.1201 and 0000000.0.peg.786 and 0000000.0.peg.787 and 0000000.0.peg.788) or (0000000.0.peg.21 and 0000000.0.peg.5347 and 0000000.0.peg.5367 and 0000000.0.peg.5368 and 0000000.0.peg.5369 and 0000000.0.peg.5370 and 0000000.0.peg.596 and 0000000.0.peg.597 and 0000000.0.peg.600 and 0000000.0.peg.874 and 0000000.0.peg.875) or (0000000.0.peg.4156 and 0000000.0.peg.4157 and 0000000.0.peg.4158 and 0000000.0.peg.5076) or (0000000.0.peg.4178 and 0000000.0.peg.4179 and 0000000.0.peg.4180) or (0000000.0.peg.5601 and 0000000.0.peg.5602) or (0000000.0.peg.5774 and 0000000.0.peg.5777 and 0000000.0.peg.5778 and 0000000.0.peg.59 and 0000000.0.peg.63 and 0000000.0.peg.64 and 0000000.0.peg.888 and 0000000.0.peg.889 and 0000000.0.peg.893) or 0000000.0.peg.598 or (0000000.0.peg.855 and 0000000.0.peg.856 and 0000000.0.peg.857) | -
GLYASPabc: Glycyl-L-aspartate transport via ABC system | ATP [cytosol] + Glycyl-L-aspartate [extracellular] + H2O [cytosol] → ADP [cytosol] + Glycyl-L-aspartate [cytosol] + H+ [cytosol] + phosphate [cytosol] | several | - | (0000000.0.peg.1152 and 0000000.0.peg.1153 and 0000000.0.peg.1154) or (0000000.0.peg.1166 and 0000000.0.peg.1167 and 0000000.0.peg.1168) or (0000000.0.peg.1200 and 0000000.0.peg.1201 and 0000000.0.peg.786 and 0000000.0.peg.787 and 0000000.0.peg.788) or (0000000.0.peg.21 and 0000000.0.peg.5347 and 0000000.0.peg.5367 and 0000000.0.peg.5368 and 0000000.0.peg.5369 and 0000000.0.peg.5370 and 0000000.0.peg.596 and 0000000.0.peg.597 and 0000000.0.peg.600 and 0000000.0.peg.874 and 0000000.0.peg.875) or (0000000.0.peg.4156 and 0000000.0.peg.4157 and 0000000.0.peg.4158 and 0000000.0.peg.5076) or (0000000.0.peg.4178 and 0000000.0.peg.4179 and 0000000.0.peg.4180) or (0000000.0.peg.5601 and 0000000.0.peg.5602) or (0000000.0.peg.5774 and 0000000.0.peg.5777 and 0000000.0.peg.5778 and 0000000.0.peg.59 and 0000000.0.peg.63 and 0000000.0.peg.64 and 0000000.0.peg.888 and 0000000.0.peg.889 and 0000000.0.peg.893) or 0000000.0.peg.598 or (0000000.0.peg.855 and 0000000.0.peg.856 and 0000000.0.peg.857) | -
GLYCt: glycerol transport via channel | Glycerol [cytosol] ⇌ Glycerol [extracellular] | several | 1.1.3.15 | 0000000.0.peg.4414 | -
GLYGLNabc: Glycyl-L-glutamine transport via ABC system | ATP [cytosol] + Glycyl-L-glutamine [extracellular] + H2O [cytosol] → ADP [cytosol] + Glycyl-L-glutamine [cytosol] + H+ [cytosol] + phosphate [cytosol] | several | - | (0000000.0.peg.1152 and 0000000.0.peg.1153 and 0000000.0.peg.1154) or (0000000.0.peg.1166 and 0000000.0.peg.1167 and 0000000.0.peg.1168) or (0000000.0.peg.1200 and 0000000.0.peg.1201 and 0000000.0.peg.786 and 0000000.0.peg.787 and 0000000.0.peg.788) or (0000000.0.peg.21 and 0000000.0.peg.5347 and 0000000.0.peg.5367 and 0000000.0.peg.5368 and 0000000.0.peg.5369 and 0000000.0.peg.5370 and 0000000.0.peg.596 and 0000000.0.peg.597 and 0000000.0.peg.600 and 0000000.0.peg.874 and 0000000.0.peg.875) or (0000000.0.peg.4156 and 0000000.0.peg.4157 and 0000000.0.peg.4158 and 0000000.0.peg.5076) or (0000000.0.peg.4178 and 0000000.0.peg.4179 and 0000000.0.peg.4180) or (0000000.0.peg.5601 and 0000000.0.peg.5602) or (0000000.0.peg.5774 and 0000000.0.peg.5777 and 0000000.0.peg.5778 and 0000000.0.peg.59 and 0000000.0.peg.63 and 0000000.0.peg.64 and 0000000.0.peg.888 and 0000000.0.peg.889 and 0000000.0.peg.893) or 0000000.0.peg.598 or (0000000.0.peg.855 and 0000000.0.peg.856 and 0000000.0.peg.857) | -
GLYGLUabc: Glycyl-L-glutamate transport via ABC system | ATP [cytosol] + Glycyl-L-glutamate [extracellular] + H2O [cytosol] → ADP [cytosol] + Glycyl-L-glutamate [cytosol] + H+ [cytosol] + phosphate [cytosol] | several | - | (0000000.0.peg.1152 and 0000000.0.peg.1153 and 0000000.0.peg.1154) or (0000000.0.peg.1166 and 0000000.0.peg.1167 and 0000000.0.peg.1168) or (0000000.0.peg.1200 and 0000000.0.peg.1201 and 0000000.0.peg.786 and 0000000.0.peg.787 and 0000000.0.peg.788) or (0000000.0.peg.21 and 0000000.0.peg.5347 and 0000000.0.peg.5367 and 0000000.0.peg.5368 and 0000000.0.peg.5369 and 0000000.0.peg.5370 and 0000000.0.peg.596 and 0000000.0.peg.597 and 0000000.0.peg.600 and 0000000.0.peg.874 and 0000000.0.peg.875) or (0000000.0.peg.4156 and 0000000.0.peg.4157 and 0000000.0.peg.4158 and 0000000.0.peg.5076) or (0000000.0.peg.4178 and 0000000.0.peg.4179 and 0000000.0.peg.4180) or (0000000.0.peg.5601 and 0000000.0.peg.5602) or (0000000.0.peg.5774 and 0000000.0.peg.5777 and 0000000.0.peg.5778 and 0000000.0.peg.59 and 0000000.0.peg.63 and 0000000.0.peg.64 and 0000000.0.peg.888 and 0000000.0.peg.889 and 0000000.0.peg.893) or 0000000.0.peg.598 or (0000000.0.peg.855 and 0000000.0.peg.856 and 0000000.0.peg.857) | -
GLYLEUPEPT1tc: transport of Glycylleucine by the apical PEPT1 amino acid transporters across the brush border cells of the enterocytes of the intestine and renal cells | Glycylleucine [extracellular] + H+ [extracellular] → Glycylleucine [cytosol] + H+ [cytosol] | several | - | (0000000.0.peg.1152 and 0000000.0.peg.1153 and 0000000.0.peg.1154) or (0000000.0.peg.1166 and 0000000.0.peg.1167 and 0000000.0.peg.1168) or (0000000.0.peg.1200 and 0000000.0.peg.1201 and 0000000.0.peg.786 and 0000000.0.peg.787 and 0000000.0.peg.788) or (0000000.0.peg.21 and 0000000.0.peg.5347 and 0000000.0.peg.5367 and 0000000.0.peg.5368 and 0000000.0.peg.5369 and 0000000.0.peg.5370 and 0000000.0.peg.596 and 0000000.0.peg.597 and 0000000.0.peg.600 and 0000000.0.peg.874 and 0000000.0.peg.875) or (0000000.0.peg.4156 and 0000000.0.peg.4157 and 0000000.0.peg.4158 and 0000000.0.peg.5076) or (0000000.0.peg.4178 and 0000000.0.peg.4179 and 0000000.0.peg.4180) or (0000000.0.peg.5601 and 0000000.0.peg.5602) or (0000000.0.peg.5774 and 0000000.0.peg.5777 and 0000000.0.peg.5778 and 0000000.0.peg.59 and 0000000.0.peg.63 and 0000000.0.peg.64 and 0000000.0.peg.888 and 0000000.0.peg.889 and 0000000.0.peg.893) or 0000000.0.peg.598 or (0000000.0.peg.855 and 0000000.0.peg.856 and 0000000.0.peg.857) | -
GLYLEUHYDROc: hydrolysis of Glycylleucine in the small intestine for cellular uptake | Glycylleucine + H2O ⇌ Glycine + L-leucine | cytosol | 3.4.11.2 | 0000000.0.peg.1194 or 0000000.0.peg.4184 or 0000000.0.peg.4212 or 0000000.0.peg.4967 or 0000000.0.peg.5112 | -
GLYPROPRO1c: hydrolysis of Prolylglycine in the small intestine for cellular uptake | Glycylproline + H2O ⇌ Glycine + L-proline | cytosol | 3.4.13.18 | 0000000.0.peg.1194 or 0000000.0.peg.4184 or 0000000.0.peg.4212 or 0000000.0.peg.4967 or 0000000.0.peg.5112 | -
GLYt4r: glycine reversible transport via sodium symport | Glycine [extracellular] + Sodium [extracellular] ⇌ Glycine [cytosol] + Sodium [cytosol] | several | - | 0000000.0.peg.5415 or 0000000.0.peg.805 | -
PROt4r: proline transporter | Sodium [extracellular] + L-proline [extracellular] ⇌ Sodium [cytosol] + L-proline [cytosol] | several | - | 0000000.0.peg.4138 or 0000000.0.peg.672 | -
GLYMETabc: Glycyl-L-methionine transport via ABC system | ATP [cytosol] + Glycyl-L-methionine [extracellular] + H2O [cytosol] → ADP [cytosol] + Glycyl-L-methionine [cytosol] + H+ [cytosol] + phosphate [cytosol] | several | - | (0000000.0.peg.1152 and 0000000.0.peg.1153 and 0000000.0.peg.1154) or (0000000.0.peg.1166 and 0000000.0.peg.1167 and 0000000.0.peg.1168) or (0000000.0.peg.1200 and 0000000.0.peg.1201 and 0000000.0.peg.786 and 0000000.0.peg.787 and 0000000.0.peg.788) or (0000000.0.peg.21 and 0000000.0.peg.5347 and 0000000.0.peg.5367 and 0000000.0.peg.5368 and 0000000.0.peg.5369 and 0000000.0.peg.5370 and 0000000.0.peg.596 and 0000000.0.peg.597 and 0000000.0.peg.600 and 0000000.0.peg.874 and 0000000.0.peg.875) or (0000000.0.peg.4156 and 0000000.0.peg.4157 and 0000000.0.peg.4158 and 0000000.0.peg.5076) or (0000000.0.peg.4178 and 0000000.0.peg.4179 and 0000000.0.peg.4180) or (0000000.0.peg.5601 and 0000000.0.peg.5602) or (0000000.0.peg.5774 and 0000000.0.peg.5777 and 0000000.0.peg.5778 and 0000000.0.peg.59 and 0000000.0.peg.63 and 0000000.0.peg.64 and 0000000.0.peg.888 and 0000000.0.peg.889 and 0000000.0.peg.893) or 0000000.0.peg.598 or (0000000.0.peg.855 and 0000000.0.peg.856 and 0000000.0.peg.857) | -
GLYPHEabc: Glycyl-L-phenylalanine transport via ABC system | ATP [cytosol] + Glycylphenylalanine [extracellular] + H2O [cytosol] → ADP [cytosol] + Glycylphenylalanine [cytosol] + H+ [cytosol] + phosphate [cytosol] | several | - | (0000000.0.peg.1152 and 0000000.0.peg.1153 and 0000000.0.peg.1154) or (0000000.0.peg.1166 and 0000000.0.peg.1167 and 0000000.0.peg.1168) or (0000000.0.peg.1200 and 0000000.0.peg.1201 and 0000000.0.peg.786 and 0000000.0.peg.787 and 0000000.0.peg.788) or (0000000.0.peg.21 and 0000000.0.peg.5347 and 0000000.0.peg.5367 and 0000000.0.peg.5368 and 0000000.0.peg.5369 and 0000000.0.peg.5370 and 0000000.0.peg.596 and 0000000.0.peg.597 and 0000000.0.peg.600 and 0000000.0.peg.874 and 0000000.0.peg.875) or (0000000.0.peg.4156 and 0000000.0.peg.4157 and 0000000.0.peg.4158 and 0000000.0.peg.5076) or (0000000.0.peg.4178 and 0000000.0.peg.4179 and 0000000.0.peg.4180) or (0000000.0.peg.5601 and 0000000.0.peg.5602) or (0000000.0.peg.5774 and 0000000.0.peg.5777 and 0000000.0.peg.5778 and 0000000.0.peg.59 and 0000000.0.peg.63 and 0000000.0.peg.64 and 0000000.0.peg.888 and 0000000.0.peg.889 and 0000000.0.peg.893) or 0000000.0.peg.598 or (0000000.0.peg.855 and 0000000.0.peg.856 and 0000000.0.peg.857) | -
GLYPROabc: Glycyl-L-proline transport via ABC system | ATP [cytosol] + Glycylproline [extracellular] + H2O [cytosol] → ADP [cytosol] + Glycylproline [cytosol] + H+ [cytosol] + phosphate [cytosol] | several | - | (0000000.0.peg.1152 and 0000000.0.peg.1153 and 0000000.0.peg.1154) or (0000000.0.peg.1166 and 0000000.0.peg.1167 and 0000000.0.peg.1168) or (0000000.0.peg.1200 and 0000000.0.peg.1201 and 0000000.0.peg.786 and 0000000.0.peg.787 and 0000000.0.peg.788) or (0000000.0.peg.21 and 0000000.0.peg.5347 and 0000000.0.peg.5367 and 0000000.0.peg.5368 and 0000000.0.peg.5369 and 0000000.0.peg.5370 and 0000000.0.peg.596 and 0000000.0.peg.597 and 0000000.0.peg.600 and 0000000.0.peg.874 and 0000000.0.peg.875) or (0000000.0.peg.4156 and 0000000.0.peg.4157 and 0000000.0.peg.4158 and 0000000.0.peg.5076) or (0000000.0.peg.4178 and 0000000.0.peg.4179 and 0000000.0.peg.4180) or (0000000.0.peg.5601 and 0000000.0.peg.5602) or (0000000.0.peg.5774 and 0000000.0.peg.5777 and 0000000.0.peg.5778 and 0000000.0.peg.59 and 0000000.0.peg.63 and 0000000.0.peg.64 and 0000000.0.peg.888 and 0000000.0.peg.889 and 0000000.0.peg.893) or 0000000.0.peg.598 or (0000000.0.peg.855 and 0000000.0.peg.856 and 0000000.0.peg.857) | -
GLYt2: glycine transport in via proton symport | Glycine [extracellular] + H+ [extracellular] → Glycine [cytosol] + H+ [cytosol] | several | - | - | -
H2Ot: H2O transport via diffusion | H2O [extracellular] ⇌ H2O [cytosol] | several | - | - | -
HG2abc: Mercury (Hg+2) ABC transporter | ATP [cytosol] + H2O [cytosol] + Hg2+ [cytosol] → ADP [cytosol] + H+ [cytosol] + Hg2+ [extracellular] + phosphate [cytosol] | several | - | 0000000.0.peg.1444 or 0000000.0.peg.4690 or 0000000.0.peg.4893 or 0000000.0.peg.502 | -
HKt: H+/K+ gastric/non-gastric P-ATPase and ABC ATPase | ATP [cytosol] + H2O [cytosol] + potassium [extracellular] → ADP [cytosol] + H+ [extracellular] + potassium [cytosol] + phosphate [cytosol] | several | 3.6.3.10 | 0000000.0.peg.313 and 0000000.0.peg.314 and 0000000.0.peg.315 | -
HYXNti: Hypoxanthine transport irreversible | Hypoxanthine [extracellular] → Hypoxanthine [cytosol] | several | - | 0000000.0.peg.1303 or 0000000.0.peg.1390 or 0000000.0.peg.2950 or 0000000.0.peg.3183 or 0000000.0.peg.5816 | -
ISETACabc: isethionate transport via ABC system | ATP [cytosol] + H2O [cytosol] + Isethionic acid [extracellular] → ADP [cytosol] + H+ [cytosol] + Isethionic acid [cytosol] + phosphate [cytosol] | several | - | 0000000.0.peg.3644 | -
LYSt2r: L-lysine reversible transport via proton symport | H+ [extracellular] + L-lysinium(1+) [extracellular] ⇌ H+ [cytosol] + L-lysinium(1+) [cytosol] | several | - | - | -
L_LACt2r: L-lactate reversible transport via proton symport | H+ [extracellular] + (S)-lactate [extracellular] ⇌ H+ [cytosol] + (S)-lactate [cytosol] | several | - | 0000000.0.peg.3995 | -
METALAabc: L-methionyl-L-alanine transport via ABC system | ATP [cytosol] + H2O [cytosol] + L-methionyl-L-alanine [extracellular] → ADP [cytosol] + H+ [cytosol] + L-methionyl-L-alanine [cytosol] + phosphate [cytosol] | several | - | (0000000.0.peg.1152 and 0000000.0.peg.1153 and 0000000.0.peg.1154) or (0000000.0.peg.1166 and 0000000.0.peg.1167 and 0000000.0.peg.1168) or (0000000.0.peg.1200 and 0000000.0.peg.1201 and 0000000.0.peg.786 and 0000000.0.peg.787 and 0000000.0.peg.788) or (0000000.0.peg.21 and 0000000.0.peg.5347 and 0000000.0.peg.5367 and 0000000.0.peg.5368 and 0000000.0.peg.5369 and 0000000.0.peg.5370 and 0000000.0.peg.596 and 0000000.0.peg.597 and 0000000.0.peg.600 and 0000000.0.peg.874 and 0000000.0.peg.875) or (0000000.0.peg.4156 and 0000000.0.peg.4157 and 0000000.0.peg.4158 and 0000000.0.peg.5076) or (0000000.0.peg.4178 and 0000000.0.peg.4179 and 0000000.0.peg.4180) or (0000000.0.peg.5601 and 0000000.0.peg.5602) or (0000000.0.peg.5774 and 0000000.0.peg.5777 and 0000000.0.peg.5778 and 0000000.0.peg.59 and 0000000.0.peg.63 and 0000000.0.peg.64 and 0000000.0.peg.888 and 0000000.0.peg.889 and 0000000.0.peg.893) or 0000000.0.peg.598 or (0000000.0.peg.855 and 0000000.0.peg.856 and 0000000.0.peg.857) | -
N2t: Nitrogen transport, diffusion | Nitrogen [extracellular] ⇌ Nitrogen [cytosol] | several | - | - | -
NACt2r: Nicotinic acid transport by proton symport reversible | H+ [cytosol] + Nicotinate [cytosol] ⇌ H+ [extracellular] + Nicotinate [extracellular] | several | - | - | -
NAt3_1: sodium proton antiporter (H:NA is 1:1) | H+ [extracellular] + Sodium [cytosol] ⇌ H+ [cytosol] + Sodium [extracellular] | several | - | 0000000.0.peg.5872 | -
NH4tb | Ammonium [extracellular] ⇌ Ammonium [cytosol] | several | 3.2.1.18 | 0000000.0.peg.2577 | -
NMNP: NMN permease | NMN [extracellular] → NMN [cytosol] | several | - | 0000000.0.peg.2575 or 0000000.0.peg.4347 | -
O2t: o2 transport (diffusion) | O2 [extracellular] ⇌ O2 [cytosol] | several | 3.1.3.5 | - | -
PBt: Lead (Pb+2) ABC transporter | ATP [cytosol] + H2O [cytosol] + Lead [cytosol] → ADP [cytosol] + H+ [cytosol] + Lead [extracellular] + phosphate [cytosol] | several | - | 0000000.0.peg.1444 or 0000000.0.peg.4690 or 0000000.0.peg.4893 or 0000000.0.peg.502 | -
PIt6b | H+ [extracellular] + phosphate [extracellular] ⇌ H+ [cytosol] + phosphate [cytosol] | several | 3.2.1.18 | 0000000.0.peg.575 | -
PIt7ir | 3 Sodium [extracellular] + phosphate [extracellular] → 3 Sodium [cytosol] + phosphate [cytosol] | several | - | 0000000.0.peg.2910 or 0000000.0.peg.5223 | -
PNTOt4: Pantothenate sodium symporter | Sodium [extracellular] + (R)-Pantothenate [extracellular] → Sodium [cytosol] + (R)-Pantothenate [cytosol] | several | - | 0000000.0.peg.612 | -
PPIt2e: Diphosphate export via proton symport | H+ [cytosol] + Diphosphate [cytosol] → H+ [extracellular] + Diphosphate [extracellular] | several | - | 0000000.0.peg.575 | -
PYDXtr: Pyridoxal transport | Pyridoxal [extracellular] ⇌ Pyridoxal [cytosol] | several | 3.4.2.1 | - | -
RIBABCte: D-ribose transport out via ABC system | ATP [cytosol] + H2O [cytosol] + D-ribose [cytosol] → ADP [cytosol] + H+ [cytosol] + phosphate [cytosol] + D-ribose [extracellular] | several | - | (0000000.0.peg.1069 and 0000000.0.peg.1070 and 0000000.0.peg.1071 and 0000000.0.peg.2541 and 0000000.0.peg.2542) or 0000000.0.peg.1384 or (0000000.0.peg.1468 and 0000000.0.peg.1469 and 0000000.0.peg.162 and 0000000.0.peg.163 and 0000000.0.peg.164 and 0000000.0.peg.1673 and 0000000.0.peg.1674 and 0000000.0.peg.2312 and 0000000.0.peg.2314 and 0000000.0.peg.2315 and 0000000.0.peg.2425 and 0000000.0.peg.4546 and 0000000.0.peg.4547 and 0000000.0.peg.4548) or (0000000.0.peg.1939 and 0000000.0.peg.5570) or (0000000.0.peg.2170 and 0000000.0.peg.2171 and 0000000.0.peg.2903 and 0000000.0.peg.2904 and 0000000.0.peg.2905 and 0000000.0.peg.2906) or 0000000.0.peg.2183 or (0000000.0.peg.2186 and 0000000.0.peg.2187 and 0000000.0.peg.2189) or 0000000.0.peg.2240 or 0000000.0.peg.2426 or (0000000.0.peg.2511 and 0000000.0.peg.2512) or (0000000.0.peg.3142 and 0000000.0.peg.3143 and 0000000.0.peg.3144 and 0000000.0.peg.702 and 0000000.0.peg.703 and 0000000.0.peg.704 and 0000000.0.peg.705) or (0000000.0.peg.337 and 0000000.0.peg.338) or 0000000.0.peg.4487 or 0000000.0.peg.4514 or (0000000.0.peg.4524 and 0000000.0.peg.5426) or (0000000.0.peg.4908 and 0000000.0.peg.5402 and 0000000.0.peg.5403 and 0000000.0.peg.5404 and 0000000.0.peg.5405) or (0000000.0.peg.5147 and 0000000.0.peg.5149) or 0000000.0.peg.5848 or (0000000.0.peg.5849 and 0000000.0.peg.964 and 0000000.0.peg.966) or 0000000.0.peg.979 | -
RIBFLVt2r: riboflavin transport in via proton symport reversible | H+ [extracellular] + Riboflavin [extracellular] ⇌ H+ [cytosol] + Riboflavin [cytosol] | several | - | 0000000.0.peg.2018 or 0000000.0.peg.4103 | -
RMNt2: L-rhamnose transport via proton symport | H+ [extracellular] + L-Rhamnose [extracellular] ⇌ H+ [cytosol] + L-Rhamnose [cytosol] | several | - | 0000000.0.peg.6009 | -
STYSabc: stachyose transport via ABC system (import) | ATP [cytosol] + H2O [cytosol] + Stachyose [extracellular] → ADP [cytosol] + H+ [cytosol] + phosphate [cytosol] + Stachyose [cytosol] | several | - | - | -
SUCCt2r: succinate transport via proton symport | H+ [extracellular] + Succinate [extracellular] ⇌ H+ [cytosol] + Succinate [cytosol] | several | - | (0000000.0.peg.1098 and 0000000.0.peg.2854 and 0000000.0.peg.4213 and 0000000.0.peg.5137) or 0000000.0.peg.1501 or 0000000.0.peg.1513 or (0000000.0.peg.1531 and 0000000.0.peg.2817 and 0000000.0.peg.2820 and 0000000.0.peg.2823) or (0000000.0.peg.1875 and 0000000.0.peg.4053 and 0000000.0.peg.998) or (0000000.0.peg.2039 and 0000000.0.peg.4998) or (0000000.0.peg.4125 and 0000000.0.peg.5534) or 0000000.0.peg.427 or 0000000.0.peg.5116 or 0000000.0.peg.5166 or (0000000.0.peg.82 and 0000000.0.peg.86) | -
SULFACabc: sulfoacetate transport via ABC system | ATP [cytosol] + H2O [cytosol] + sulfoacetate [extracellular] → ADP [cytosol] + H+ [cytosol] + phosphate [cytosol] + sulfoacetate [cytosol] | several | - | 0000000.0.peg.3644 | -
THMDt2r: thymidine transport in via proton symport reversible | H+ [extracellular] + Thymidine [extracellular] ⇌ H+ [cytosol] + Thymidine [cytosol] | several | - | 0000000.0.peg.3010 | -
THMt3: Thiamine transport in via proton  antiport | H+ [cytosol] + Thiamin [extracellular] ⇌ H+ [extracellular] + Thiamin [cytosol] | several | - | 0000000.0.peg.4001 and 0000000.0.peg.4003 | -
TMAt2r: Trimethylamine transport via proton symport, reversible | H+ [extracellular] + trimethylamine [extracellular] ⇌ H+ [cytosol] + trimethylamine [cytosol] | several | - | - | -
UREAt: Urea transport via facilitate diffusion | Urea [extracellular] ⇌ Urea [cytosol] | several | 2.7.4.14 | - | -
URIt2r: uridine transport in via proton symport reversible | H+ [extracellular] + Uridine [extracellular] ⇌ H+ [cytosol] + Uridine [cytosol] | several | - | 0000000.0.peg.3010 | -
XYLt: D-xylose reversible transport | aldehydo-D-xylose [extracellular] ⇌ aldehydo-D-xylose [cytosol] | several | 1.1.1.204 | 0000000.0.peg.1558 | -
r1144: Major Facilitator(MFS) TCDB:2.A.18.6.3 | L-glutamate(1-) [extracellular] + Sodium [extracellular] → L-glutamate(1-) [cytosol] + Sodium [cytosol] | several | - | (0000000.0.peg.4087 and 0000000.0.peg.411) or 0000000.0.peg.4483 or 0000000.0.peg.5169 or 0000000.0.peg.5216 or 0000000.0.peg.5786 | -
r2137: Major Facilitator(MFS) TCDB:2.A.1.14.6 | Chloride [extracellular] ⇌ Chloride [cytosol] | several | - | 0000000.0.peg.2581 | -

Genes: 0000000.0.peg.3010, 0000000.0.peg.1152, 0000000.0.peg.1153, 0000000.0.peg.1154, 0000000.0.peg.1166, 0000000.0.peg.1167, 0000000.0.peg.1168, 0000000.0.peg.1200, 0000000.0.peg.1201, 0000000.0.peg.786, 0000000.0.peg.787, 0000000.0.peg.788, 0000000.0.peg.21, 0000000.0.peg.5347, 0000000.0.peg.5367, 0000000.0.peg.5368, 0000000.0.peg.5369, 0000000.0.peg.5370, 0000000.0.peg.596, 0000000.0.peg.597, 0000000.0.peg.600, 0000000.0.peg.874, 0000000.0.peg.875, 0000000.0.peg.4156, 0000000.0.peg.4157, 0000000.0.peg.4158, 0000000.0.peg.5076, 0000000.0.peg.4178, 0000000.0.peg.4179, 0000000.0.peg.4180, 0000000.0.peg.5601, 0000000.0.peg.5602, 0000000.0.peg.5774, 0000000.0.peg.5777, 0000000.0.peg.5778, 0000000.0.peg.59, 0000000.0.peg.63, 0000000.0.peg.64, 0000000.0.peg.888, 0000000.0.peg.889, 0000000.0.peg.893, 0000000.0.peg.598, 0000000.0.peg.855, 0000000.0.peg.856, 0000000.0.peg.857, 0000000.0.peg.295, 0000000.0.peg.4288, 0000000.0.peg.6073, 0000000.0.peg.1834, 0000000.0.peg.984, 0000000.0.peg.3644, 0000000.0.peg.255, 0000000.0.peg.4297, 0000000.0.peg.4298, 0000000.0.peg.4299, 0000000.0.peg.1069, 0000000.0.peg.1070, 0000000.0.peg.1071, 0000000.0.peg.2541, 0000000.0.peg.2542, 0000000.0.peg.1384, 0000000.0.peg.1468, 0000000.0.peg.1469, 0000000.0.peg.162, 0000000.0.peg.163, 0000000.0.peg.164, 0000000.0.peg.1673, 0000000.0.peg.1674, 0000000.0.peg.2312, 0000000.0.peg.2314, 0000000.0.peg.2315, 0000000.0.peg.2425, 0000000.0.peg.4546, 0000000.0.peg.4547, 0000000.0.peg.4548, 0000000.0.peg.1939, 0000000.0.peg.5570, 0000000.0.peg.2170, 0000000.0.peg.2171, 0000000.0.peg.2903, 0000000.0.peg.2904, 0000000.0.peg.2905, 0000000.0.peg.2906, 0000000.0.peg.2183, 0000000.0.peg.2186, 0000000.0.peg.2187, 0000000.0.peg.2189, 0000000.0.peg.2240, 0000000.0.peg.2426, 0000000.0.peg.2511, 0000000.0.peg.2512, 0000000.0.peg.3142, 0000000.0.peg.3143, 0000000.0.peg.3144, 0000000.0.peg.702, 0000000.0.peg.703, 0000000.0.peg.704, 0000000.0.peg.705, 0000000.0.peg.337, 0000000.0.peg.338, 0000000.0.peg.4487, 0000000.0.peg.4514, 0000000.0.peg.4524, 0000000.0.peg.5426, 0000000.0.peg.4908, 0000000.0.peg.5402, 0000000.0.peg.5403, 0000000.0.peg.5404, 0000000.0.peg.5405, 0000000.0.peg.5147, 0000000.0.peg.5149, 0000000.0.peg.5848, 0000000.0.peg.5849, 0000000.0.peg.964, 0000000.0.peg.966, 0000000.0.peg.979, 0000000.0.peg.5743, 0000000.0.peg.4414, 0000000.0.peg.1194, 0000000.0.peg.4184, 0000000.0.peg.4212, 0000000.0.peg.4967, 0000000.0.peg.5112, 0000000.0.peg.5415, 0000000.0.peg.805, 0000000.0.peg.1444, 0000000.0.peg.4690, 0000000.0.peg.4893, 0000000.0.peg.502, 0000000.0.peg.313, 0000000.0.peg.314, 0000000.0.peg.315, 0000000.0.peg.1303, 0000000.0.peg.1390, 0000000.0.peg.2950, 0000000.0.peg.3183, 0000000.0.peg.5816, 0000000.0.peg.3995, 0000000.0.peg.5872, 0000000.0.peg.2577, 0000000.0.peg.2575, 0000000.0.peg.4347, 0000000.0.peg.575, 0000000.0.peg.2910, 0000000.0.peg.5223, 0000000.0.peg.612, 0000000.0.peg.4138, 0000000.0.peg.672, 0000000.0.peg.2018, 0000000.0.peg.4103, 0000000.0.peg.6009, 0000000.0.peg.1098, 0000000.0.peg.2854, 0000000.0.peg.4213, 0000000.0.peg.5137, 0000000.0.peg.1501, 0000000.0.peg.1513, 0000000.0.peg.1531, 0000000.0.peg.2817, 0000000.0.peg.2820, 0000000.0.peg.2823, 0000000.0.peg.1875, 0000000.0.peg.4053, 0000000.0.peg.998, 0000000.0.peg.2039, 0000000.0.peg.4998, 0000000.0.peg.4125, 0000000.0.peg.5534, 0000000.0.peg.427, 0000000.0.peg.5116, 0000000.0.peg.5166, 0000000.0.peg.82, 0000000.0.peg.86, 0000000.0.peg.4001, 0000000.0.peg.4003, 0000000.0.peg.1558, 0000000.0.peg.4087, 0000000.0.peg.411, 0000000.0.peg.4483, 0000000.0.peg.5169, 0000000.0.peg.5216, 0000000.0.peg.5786, 0000000.0.peg.1006, 0000000.0.peg.1650, 0000000.0.peg.3522, 0000000.0.peg.2581